A KEGG organism pathway
Organism: Candidatus Portiera aleyrodidarum BT-QVLC (Prokaryotes > Bacteria > other Gammaproteobacteria > Portiera)
Genes are placed on KEGG's reference pathway by orthology. The organism may not use every step.

[Genes]
* dnaK (PAQ_001): molecular chaperone DnaK [K04043]
* groEL (PAQ_238): chaperonin GroEL [K04077; EC 5.6.1.7]

This pathway is Integrated stress response (ISR) signaling pathway - Candidatus Portiera aleyrodidarum BT-QVLC.
KEGG pathway plr04156
Class: Cellular Processes > Cell growth and death
